A KEGG organism pathway
Organism: Bacillus velezensis SQR9 (Prokaryotes > Bacteria > Bacilli > Bacillus)
The steps and any description are KEGG's general ones. This genome's genes are matched to them by orthology.

Reaction sequence 1:
Step 1: D-Ribulose 5-phosphate + Formaldehyde <=> D-arabino-Hex-3-ulose 6-phosphate (R05338, EC 4.1.2.43). Catalysed by 3-hexulose-6-phosphate synthase: hxlA (V529_03250).
Step 2: D-arabino-Hex-3-ulose 6-phosphate <=> D-Fructose 6-phosphate (R05339, EC 5.3.1.27). Catalysed by 6-phospho-3-hexuloisomerase: hxlB (V529_03240).
Step 3: D-Fructose 6-phosphate => D-Fructose 1,6-bisphosphate. ATP + D-Fructose 6-phosphate <=> ADP + D-Fructose 1,6-bisphosphate (R00756, EC 2.7.1.11). Catalysed by 6-phosphofructokinase 1: pfkA (V529_29120).
Step 4: D-Fructose 1,6-bisphosphate <=> D-Glyceraldehyde 3-phosphate. D-Fructose 1,6-bisphosphate <=> Glycerone phosphate + D-Glyceraldehyde 3-phosphate (R01068, EC 4.1.2.13). Catalysed by fructose-bisphosphate aldolase, class II: fbaA (V529_36970).

Reaction sequence 2:
Step 1: 3-Phospho-D-glycerate => 3-Phosphonooxypyruvate. 3-Phospho-D-glycerate + NAD+ <=> 3-Phosphonooxypyruvate + NADH + H+ (R01513, EC 1.1.1.95). Catalysed by D-3-phosphoglycerate dehydrogenase / 2-oxoglutarate reductase: yoaD (V529_19010), serA (V529_23910).
Step 2: 3-Phosphonooxypyruvate => O-Phospho-L-serine. O-Phospho-L-serine + 2-Oxoglutarate <=> 3-Phosphonooxypyruvate + L-Glutamate (R04173, EC 2.6.1.52). Catalysed by phosphoserine aminotransferase: serC (V529_09670).
Step 3: O-Phospho-L-serine => L-Serine. O-Phospho-L-serine + H2O <=> L-Serine + Orthophosphate (R00582, EC 3.1.3.3). Catalysed by phosphoserine phosphatase: ysaA (V529_28860).

Further reactions:
  Glycine => L-Serine. 5,10-Methylenetetrahydrofolate + Glycine + H2O <=> Tetrahydrofolate + L-Serine (R00945, EC 2.1.2.1). Catalysed by glycine hydroxymethyltransferase: glyA (V529_36760).
  2-Phospho-D-glycerate <=> Phosphoenolpyruvate. 2-Phospho-D-glycerate <=> Phosphoenolpyruvate + H2O (R00658, EC 4.2.1.11). Catalysed by enolase 1/2/3: eno (V529_33870).
  Oxaloacetate => (S)-Malate. (S)-Malate + NAD+ <=> Oxaloacetate + NADH + H+ (R00342, EC 1.1.1.37). Catalysed by malate dehydrogenase: mdh (V529_29040).
  Acetate <=> Acetyl phosphate. ATP + Acetate <=> ADP + Acetyl phosphate (R00315, EC 2.7.2.1). Catalysed by acetate kinase: ackA (V529_29300).
  Acetyl phosphate <=> Acetyl-CoA. Acetyl-CoA + Orthophosphate <=> CoA + Acetyl phosphate (R00230, EC 2.3.1.8). Catalysed by phosphate acetyltransferase: eutD (V529_37570).
  Acetate <=> Acetyl-CoA. ATP + Acetate + CoA <=> AMP + Diphosphate + Acetyl-CoA (R00235, EC 6.2.1.1). Catalysed by acetyl-CoA synthetase: ytcI (V529_29390), acsA (V529_29640).
  (2R)-3-Sulfolactate => 3-Sulfopyruvate. (2R)-3-Sulfolactate + NAD+ <=> 3-Sulfopyruvate + NADH + H+ (R07136, EC 1.1.1.37). Catalysed by malate dehydrogenase: mdh.
  D-Fructose 1,6-bisphosphate => D-Fructose 6-phosphate. D-Fructose 1,6-bisphosphate + H2O <=> D-Fructose 6-phosphate + Orthophosphate (R00762, EC 3.1.3.11). Catalysed by fructose-1,6-bisphosphatase II: glpX (V529_36940); fructose-1,6-bisphosphatase III: fbp (V529_39670).
  L-Serine => 5,10-Methylenetetrahydromethanopterin. L-Serine + 5,6,7,8-Tetrahydromethanopterin <=> 5,10-Methylenetetrahydromethanopterin + Glycine + H2O (R09099, EC 2.1.2.1). Catalysed by glycine hydroxymethyltransferase: glyA.
  2-Phospho-D-glycerate <=> 3-Phospho-D-glycerate (R01518, EC 5.4.2.12). Catalysed by 2,3-bisphosphoglycerate-independent phosphoglycerate mutase: pgm2 (V529_33880).
  Formate => CO2. Formate + NAD+ <=> H+ + CO2 + NADH (R00519, EC 1.17.1.9). Catalysed by formate dehydrogenase major subunit: yjgC (V529_11700), yrhE (V529_27160).
  S-(Hydroxymethyl)glutathione => S-Formylglutathione. S-(Hydroxymethyl)glutathione + NAD+ <=> S-Formylglutathione + NADH + H+ (R06983, EC 1.1.1.284). Catalysed by S-(hydroxymethyl)glutathione dehydrogenase / alcohol dehydrogenase: V529_03190, adhB (V529_05170).

The pathway described above: Methane metabolism - Bacillus velezensis SQR9
KEGG pathway bamy00680
Class: Metabolism > Energy metabolism

Methane is metabolized principally by methanotrophs and methanogens in the global carbon cycle. Methanotrophs consume methane as the only source of carbon, while methanogens produce methane as a metabolic byproduct. Methylotrophs, which are microorganisms that can obtain energy for growth by oxidizing one-carbon compounds, such as methanol and methane, are situated between methanotrophs and methanogens. Methanogens can obtain energy for growth by converting a limited number of substrates to methane under anaerobic conditions. Three types of methanogenic pathways are known: CO2 to methane, methanol to methane, and acetate to methane. Methanogens use 2-mercaptoethanesulfonate (CoM; coenzyme M) as the terminal methyl carrier in methanogenesis and have four enzymes for CoM biosynthesis. Coenzyme B-Coenzyme M heterodisulfide reductase (Hdr), requiring for the final reaction steps of methanogenic pathway, is divided into two types: cytoplasmic HdrABC in most methanogens and membrane-bound HdrED in Methanosarcina species. In methanotrophs and methyltrophs methane is oxidized to form formaldehyde, which is at the diverging point for further oxidation to CO2 for energy source and assimilation for biosynthesis. There are three pathways that convert formaldehyde to C2 or C3 compounds: serine pathway, ribulose monophosphate pathway, and xylulose monophosphate pathway. The first two pathways are found in prokaryotes and the third is found in yeast. As a special case of methylotrophs, various amines can be used as carbon sources in trimethylamine metabolism.

Modules complete in this genome:
  Serine biosynthesis, glycerate-3P => serine (M00020)
  Formaldehyde assimilation, ribulose monophosphate pathway (M00345)
